METHIONINE AND CYSTEINE METABOLISM in an organism or community that the file does not name
Subsystem of reduced_model_CF_WT_P2_Bio143 (LewisLabUCSD/iCHO3K), a genome-scale metabolic model of an organism or community that the file does not name. It holds 21 reactions and 25 genes.

1. 3-sulfino-alanine transaminase (irreversible) (3SALATAi), EC 2.6.1.1
   2-oxoglutarate + 3-sulfino-l-alanine => l-glutamate(1-) + 3-sulfinopyruvate  (cytosol)
   Genes: Got1

2. 3-sulfinopyruvate hydrolase (spotaneous reaction) (3SPYRSP), EC 3.13.1
   h2o + 3-sulfinopyruvate => H+ + pyruvate + sulfite  (cytosol)

3. sulfite oxidase (SULFOX), EC 1.8.2.1
   h2o [cytosol] + sulfite [cytosol] + 2 ferricytochrome c [mitochondrion] => 2 H+ [cytosol] + 2 ferrocytochrome c [mitochondrion] + sulfate [cytosol]
   Genes: Suox

4. cysteine transaminase (CYSTA), EC 2.6.1.1, 2.6.1.3
   2-oxoglutarate + l-cysteine <=> l-glutamate(1-) + mercaptopyruvate  (cytosol)
   Genes: Got1

5. L-Cysteate:2-oxoglutarate aminotransferase (LCYSTAT), EC 2.6.1.1
   2-oxoglutarate + l-cysteate <=> l-glutamate(1-) + 3-sulfopyruvate  (cytosol)
   Genes: Got1

6. L-sulfolactate dehydrogenase (NAD+) (SLDx), EC 1.1.1.310
   NAD+ + (s)-3-sulfonatolactate(2-) <=> H+ + NADH + 3-sulfopyruvate  (cytosol)
   Genes: Mdh1 or Mdh1b

7. 3-mercaptopyruvate sulfurtransferase (MCPST), EC 2.8.1.2
   mercaptopyruvate + hydrogen cyanide => H+ + pyruvate + thiocyanate  (cytosol)
   Genes: Mpst

8. 3-sulfino-alanine transaminase (irreversible), mitochondrial (3SALATAim), EC 2.6.1.1
   2-oxoglutarate + 3-sulfino-l-alanine => l-glutamate(1-) + 3-sulfinopyruvate  (mitochondrion)
   Genes: Got2

9. 3-sulfinopyruvate hydrolase (spotaneous reaction), mitochondrial (3SPYRSPm), EC 3.13.1
   h2o + 3-sulfinopyruvate => pyruvate + H+ + sulfite  (mitochondrion)

10. 3-Mercaptopyruvate:Cyanide Sulfurtransferase (MERCSULFTm)
   sulfite + 3-mercaptopyruvate => pyruvate + thiosulfate  (mitochondrion)
   Genes: Mpst or Tst

11. Sulfite:oxygen oxidoreductase Sulfur metabolism EC:1.8.3.1 (r0142)
   h2o + o2 + sulfite => hydrogen peroxide + sulfate  (mitochondrion)
   Genes: Suox

12. cysteine transaminase (mitochondrial) (CYSTAm), EC 2.6.1.1, 2.6.1.3
   2-oxoglutarate + l-cysteine <=> l-glutamate(1-) + 3-mercaptopyruvate  (mitochondrion)
   Genes: Got2

13. DNA (cytosine-5-)-methyltransferase, nucleus (DNAMTn), EC 2.1.1.37
   s-adenosyl-l-methionine + DNA => s-adenosyl-l-homocysteine + dna 5-methylcytosine + H+  (nucleus)
   Genes: Dnmt1 or Trdmt1 or LOC100751727 or Dnmt3a

14. GAUGE-R07364
   o2 + 1,2-dihydroxy-5-(methylthio)pent-1-en-3-one <=> formate + 4-methylthio-2-oxobutanoate  (cytosol)
   Genes: LOC100754671 or Adi1

15. NADPH:CoA-glutathione oxidoreductase EC:1.8.1.9 (r0027), EC 1.8.1.10
   NADP+ + 2 l-cysteine <=> H+ + NADPH + l-cystine  (cytosol)
   Genes: Txnrd1 or Txnrd2

16. L-sulfolactate transport (cytosol to extracellular) (SLDt)
   (s)-3-sulfonatolactate(2-) [cytosol] => (s)-3-sulfonatolactate(2-) [extracellular space]

17. Putrescine:oxygen oxidoreductase (deaminating) (r0281), EC 1.4.3.10, 1.4.3.22, 1.4.3.6
   putrescine + o2 + h2o => hydrogen peroxide + ammonium + 4-aminobutanal  (extracellular space)
   Genes: LOC100771382 or LOC100763954

18. adenosylhomocysteinase (AHC)
   h2o + s-adenosyl-l-homocysteine <=> l-homocysteine + adenosine  (cytosol)
   Genes: Ahcy or Ahcyl1 or Ahcyl2

19. methionine synthase (METS), EC 2.1.1.13
   l-homocysteine + 5-methyltetrahydrofolate => H+ + l-methionine + 5,6,7,8-tetrahydrofolate  (cytosol)
   Genes: Mtr

20. methionine adenosyltransferase (METAT), EC 2.5.1.6
   atp c10h12n5o13p3 + h2o + l-methionine => diphosphate + s-adenosyl-l-methionine + phosphate  (cytosol)
   Genes: Mat1a or (Mat2b and Mat2a)

21. S-Adenosyl-L-Methionine:DNA (Cytosine-5-)-Methyltransferase (HMR_4072)
   s-adenosyl-l-methionine + DNA => H+ + s-adenosyl-l-homocysteine + dna 5-methylcytosine  (cytosol)
   Genes: LOC100751727 or Dnmt3a or Dnmt1 or Dnmt3l